Model Exported from COBRA Toolbox (hongzhonglu/yeast_GEM_multi_omics_analysis): Transport [erm, er]
Organism: Saccharomyces cerevisiae S288C
4 reactions.

reaction | equation | compartment | EC | gene rule | PMID
lignoceric acid transport, ER membrane-ER | lignoceric acid (s_2869) <-> lignoceric acid (s_1085) | cytoplasm | - | - | -
cerotic acid transport, ER membrane-ER | cerotic acid (s_2870) <-> cerotic acid (s_0507) | cytoplasm | - | - | -
ergosterol transport, ER-ER membrane | ergosterol (s_0667) <-> ergosterol (s_3441) | cytoplasm | - | - | -
phosphate transport, ER-ER membrane | phosphate (s_1323) -> phosphate (s_2966) | cytoplasm | - | - | -